Glycerolipid metabolism in Haemophilus pittmaniae (metagenomic species pangenome msp_1476)
Subsystem of Gut microbiome atlas model msp_1476, a genome-scale metabolic model of Haemophilus pittmaniae (metagenomic species pangenome msp_1476). It holds 6 reactions.
The model file names no subsystems; reactions are grouped by the subsystem or pathway that their identifiers have in BiGG, VMH, KEGG or MetaCyc, so a group may be only a fragment of its pathway.

1. Glycerol:NAD+ oxidoreductase, EC 1.1.1.1, 1.1.1.2, 1.1.1.21, 1.1.1.72
   NADH + H+ + D-Glyceraldehyde → NAD + Glycerol  (cytosol)

2. ATP:glycerol 3-phosphotransferase, EC 2.7.1.30
   ATP + Glycerol → ADP + Glycerol-3-phosphate  (cytosol)

3. acyl-CoA:sn-glycerol-3-phosphate 1-O-acyltransferase, EC 2.3.1.15
   Glycerol-3-phosphate + Acyl-CoA → CoA + 1-Acyl-sn-glycerol 3-phosphate  (cytosol)

4. 1-acylglycerol-3-phosphate O-acyltransferase, EC 2.3.1.51
   1-Acyl-sn-glycerol 3-phosphate + Acyl-CoA → CoA + 1,2-diacyl-sn-glycerol 3-phosphate  (cytosol)

5. Glycerol:NADP+ oxidoreductase, EC 1.1.1.1, 1.1.1.2, 1.1.1.21, 1.1.1.72
   NADPH + H+ + D-Glyceraldehyde → NADP + Glycerol  (cytosol)

6. ATP:1,2-diacylglycerol 3-phosphotransferase, EC 2.7.1.107
   ATP + 1,2-Diacyl-sn-glycerol → ADP + 1,2-diacyl-sn-glycerol 3-phosphate  (cytosol)